ecModel (Yeast-Species-GEMs, ec_yHMPu5000034710_Kluyveromyces_dobzhanskii_GEM): Oxidative phosphorylation
Organism: an organism that the file does not name
21 reactions and 66 genes.

1. ATPase, cytosolic (r_0227), EC 3.6.1.5, 3.6.3.6
   ATP [cytoplasm] + H2O [cytoplasm] -> ADP [cytoplasm] + H+ [extracellular] + phosphate [cytoplasm]
   Genes: A0A0A8L6Q5_9SACH

2. inorganic diphosphatase (r_0568), EC 3.6.1.1
   diphosphate + H2O -> H+ + 2 phosphate  (cytoplasm)
   Genes: A0A0A8L746_9SACH

3. inorganic diphosphatase (r_0569), EC 3.6.1.1
   diphosphate + H2O -> H+ + 2 phosphate  (mitochondrion)
   Genes: A0A0A8L735_9SACH

4. V-ATPase, Golgi (r_1085), EC 3.1.-.-, 3.6.3.14
   ATP [cytoplasm] + H+ [cytoplasm] + H2O [cytoplasm] -> ADP [cytoplasm] + 2 H+ [Golgi] + phosphate [cytoplasm]
   Genes: (A0A0A8L670_9SACH and A0A0A8LBT6_9SACH and A0A0A8LA97_9SACH and A0A0A8L8F3_9SACH and A0A0A8L233_9SACH and A0A0A8L958_9SACH and A0A0A8L2D4_9SACH and A0A0A8LDM9_9SACH and A0A0A8KZT5_9SACH and A0A0A8L2D7_9SACH and A0A0A8LAX2_9SACH and A0A0A8L509_9SACH and A0A0A8L7Z3_9SACH) or (A0A0A8L670_9SACH and A0A0A8LBT6_9SACH and A0A0A8LA97_9SACH and A0A0A8L8F3_9SACH and A0A0A8L233_9SACH and A0A0A8L958_9SACH and A0A0A8L2D4_9SACH and A0A0A8LDM9_9SACH and A0A0A8KZT5_9SACH and A0A0A8LDW6_9SACH and A0A0A8LAX2_9SACH and A0A0A8L509_9SACH and A0A0A8L7Z3_9SACH)

5. V-ATPase, vacuole (r_1086), EC 3.1.-.-, 3.6.3.14
   ATP [cytoplasm] + H+ [cytoplasm] + H2O [cytoplasm] -> ADP [cytoplasm] + 2 H+ [vacuole] + phosphate [cytoplasm]
   Genes: (A0A0A8L670_9SACH and A0A0A8LBT6_9SACH and A0A0A8LA97_9SACH and A0A0A8L8F3_9SACH and A0A0A8L233_9SACH and A0A0A8L958_9SACH and A0A0A8L2D4_9SACH and A0A0A8LDM9_9SACH and A0A0A8KZT5_9SACH and A0A0A8L2D7_9SACH and A0A0A8LAX2_9SACH and A0A0A8L509_9SACH and A0A0A8L7Z3_9SACH) or (A0A0A8L670_9SACH and A0A0A8LBT6_9SACH and A0A0A8LA97_9SACH and A0A0A8L8F3_9SACH and A0A0A8L233_9SACH and A0A0A8L958_9SACH and A0A0A8L2D4_9SACH and A0A0A8LDM9_9SACH and A0A0A8KZT5_9SACH and A0A0A8LDW6_9SACH and A0A0A8LAX2_9SACH and A0A0A8L509_9SACH and A0A0A8L7Z3_9SACH)

6. ATP synthase (arm) (arm_r_0226)
   ADP [mitochondrion] + 3 H+ [cytoplasm] + phosphate [mitochondrion] -> pmet_r_0226 [mitochondrion]
   Genes: (yHMPu5000034710_Kluyveromyces_dobzhanskii@Seq_4324 and A0A0A8L677_9SACH and A0A0A8L0D5_9SACH and A0A0A8LAH3_9SACH and A0A0A8L4S6_9SACH and A0A0A8L4Q6_9SACH and A0A0A8L7P7_9SACH and A0A0A8L125_9SACH and A0A0A8L6N2_9SACH and A0A0A8L763_9SACH and yHMPu5000034710_Kluyveromyces_dobzhanskii@Seq_704 and A0A0A8L628_9SACH and A0A0A8L050_9SACH and A0A0A8L8G7_9SACH and A0A0A8L9F7_9SACH and A0A0A8L7X0_9SACH) or (yHMPu5000034710_Kluyveromyces_dobzhanskii@Seq_4324 and A0A0A8L677_9SACH and A0A0A8L0D5_9SACH and A0A0A8LAH3_9SACH and A0A0A8L4S6_9SACH and A0A0A8L4Q6_9SACH and A0A0A8L7P7_9SACH and A0A0A8L6N2_9SACH and A0A0A8L763_9SACH and yHMPu5000034710_Kluyveromyces_dobzhanskii@Seq_704 and A0A0A8L050_9SACH and A0A0A8L7X0_9SACH) or (yHMPu5000034710_Kluyveromyces_dobzhanskii@Seq_4324 and A0A0A8L677_9SACH and A0A0A8L0D5_9SACH and A0A0A8LAH3_9SACH and A0A0A8L4S6_9SACH and A0A0A8L7P7_9SACH and A0A0A8L6N2_9SACH and A0A0A8L763_9SACH and yHMPu5000034710_Kluyveromyces_dobzhanskii@Seq_704 and A0A0A8L050_9SACH and A0A0A8L7X0_9SACH and A0A0A8L511_9SACH) or (yHMPu5000034710_Kluyveromyces_dobzhanskii@Seq_4324 and A0A0A8L677_9SACH and A0A0A8L0D5_9SACH and A0A0A8LAH3_9SACH and A0A0A8L4S6_9SACH and A0A0A8L4Q6_9SACH and A0A0A8L7P7_9SACH and A0A0A8L125_9SACH and A0A0A8L6N2_9SACH and A0A0A8L763_9SACH and yHMPu5000034710_Kluyveromyces_dobzhanskii@Seq_704 and A0A0A8L628_9SACH and A0A0A8L050_9SACH and A0A0A8L8G7_9SACH and A0A0A8L9F7_9SACH and A0A0A8L7X0_9SACH and yHMPu5000034710_Kluyveromyces_dobzhanskii@Seq_1921) or (yHMPu5000034710_Kluyveromyces_dobzhanskii@Seq_4324 and A0A0A8L677_9SACH and A0A0A8L0D5_9SACH and A0A0A8LAH3_9SACH and A0A0A8L4S6_9SACH and A0A0A8L4Q6_9SACH and A0A0A8L7P7_9SACH and A0A0A8L6N2_9SACH and A0A0A8L763_9SACH and yHMPu5000034710_Kluyveromyces_dobzhanskii@Seq_704 and A0A0A8L050_9SACH and A0A0A8L7X0_9SACH and yHMPu5000034710_Kluyveromyces_dobzhanskii@Seq_1921) or (yHMPu5000034710_Kluyveromyces_dobzhanskii@Seq_4324 and A0A0A8L677_9SACH and A0A0A8L0D5_9SACH and A0A0A8LAH3_9SACH and A0A0A8L4S6_9SACH and A0A0A8L7P7_9SACH and A0A0A8L6N2_9SACH and A0A0A8L763_9SACH and yHMPu5000034710_Kluyveromyces_dobzhanskii@Seq_704 and A0A0A8L050_9SACH and A0A0A8L7X0_9SACH and A0A0A8L511_9SACH and yHMPu5000034710_Kluyveromyces_dobzhanskii@Seq_1921)

7. ATP synthase (No1) (r_0226No1)
   pmet_r_0226 [mitochondrion] + 2.8842e-07 prot_A0A0A8L050 [cytoplasm] + 2.8842e-07 prot_A0A0A8L0D5 [cytoplasm] + 2.8842e-07 prot_A0A0A8L125 [cytoplasm] + 2.8842e-07 prot_A0A0A8L4Q6 [cytoplasm] + 2.8842e-07 prot_A0A0A8L4S6 [cytoplasm] + 2.8842e-07 prot_A0A0A8L628 [cytoplasm] + 2.8842e-07 prot_A0A0A8L677 [cytoplasm] + 2.8842e-07 prot_A0A0A8L6N2 [cytoplasm] + 2.8842e-07 prot_A0A0A8L763 [cytoplasm] + 2.8842e-07 prot_A0A0A8L7P7 [cytoplasm] + 2.8842e-07 prot_A0A0A8L7X0 [cytoplasm] + 2.8842e-07 prot_A0A0A8L8G7 [cytoplasm] + 2.8842e-07 prot_A0A0A8L9F7 [cytoplasm] + 2.8842e-07 prot_A0A0A8LAH3 [cytoplasm] -> ATP [mitochondrion] + 2 H+ [mitochondrion] + H2O [mitochondrion]
   Genes: A0A0A8L677_9SACH and A0A0A8L0D5_9SACH and A0A0A8LAH3_9SACH and A0A0A8L4S6_9SACH and A0A0A8L4Q6_9SACH and A0A0A8L7P7_9SACH and A0A0A8L125_9SACH and A0A0A8L6N2_9SACH and A0A0A8L763_9SACH and A0A0A8L628_9SACH and A0A0A8L050_9SACH and A0A0A8L8G7_9SACH and A0A0A8L9F7_9SACH and A0A0A8L7X0_9SACH

8. ATP synthase (No2) (r_0226No2)
   pmet_r_0226 [mitochondrion] + 2.8842e-07 prot_A0A0A8L050 [cytoplasm] + 2.8842e-07 prot_A0A0A8L0D5 [cytoplasm] + 2.8842e-07 prot_A0A0A8L4Q6 [cytoplasm] + 2.8842e-07 prot_A0A0A8L4S6 [cytoplasm] + 2.8842e-07 prot_A0A0A8L677 [cytoplasm] + 2.8842e-07 prot_A0A0A8L6N2 [cytoplasm] + 2.8842e-07 prot_A0A0A8L763 [cytoplasm] + 2.8842e-07 prot_A0A0A8L7P7 [cytoplasm] + 2.8842e-07 prot_A0A0A8L7X0 [cytoplasm] + 2.8842e-07 prot_A0A0A8LAH3 [cytoplasm] -> ATP [mitochondrion] + 2 H+ [mitochondrion] + H2O [mitochondrion]
   Genes: A0A0A8L677_9SACH and A0A0A8L0D5_9SACH and A0A0A8LAH3_9SACH and A0A0A8L4S6_9SACH and A0A0A8L4Q6_9SACH and A0A0A8L7P7_9SACH and A0A0A8L6N2_9SACH and A0A0A8L763_9SACH and A0A0A8L050_9SACH and A0A0A8L7X0_9SACH

9. ATP synthase (No3) (r_0226No3)
   pmet_r_0226 [mitochondrion] + 2.8842e-07 prot_A0A0A8L050 [cytoplasm] + 2.8842e-07 prot_A0A0A8L0D5 [cytoplasm] + 2.8842e-07 prot_A0A0A8L4S6 [cytoplasm] + 2.8842e-07 prot_A0A0A8L677 [cytoplasm] + 2.8842e-07 prot_A0A0A8L6N2 [cytoplasm] + 2.8842e-07 prot_A0A0A8L763 [cytoplasm] + 2.8842e-07 prot_A0A0A8L7P7 [cytoplasm] + 2.8842e-07 prot_A0A0A8L7X0 [cytoplasm] + 2.8842e-07 prot_A0A0A8LAH3 [cytoplasm] + 2.8842e-07 prot_A0A0A8L511 [cytoplasm] -> ATP [mitochondrion] + 2 H+ [mitochondrion] + H2O [mitochondrion]
   Genes: A0A0A8L677_9SACH and A0A0A8L0D5_9SACH and A0A0A8LAH3_9SACH and A0A0A8L4S6_9SACH and A0A0A8L7P7_9SACH and A0A0A8L6N2_9SACH and A0A0A8L763_9SACH and A0A0A8L050_9SACH and A0A0A8L7X0_9SACH and A0A0A8L511_9SACH

10. Heme O synthase (No1) (r_0531No1)
   farnesyl diphosphate [mitochondrion] + ferroheme b [mitochondrion] + H2O [mitochondrion] + 8.4175e-05 prot_A0A0A8L4H8 [cytoplasm] -> diphosphate [mitochondrion] + heme o [mitochondrion]
   Genes: A0A0A8L4H8_9SACH

11. acetyl-CoA ACP transacylase (r_0099)
   acetyl-CoA + ACP1 -> acetyl-ACP + coenzyme A  (mitochondrion)
   Genes: A0A0A8L5I2_9SACH

12. B-ketoacyl-ACP synthase (acetoacetyl-ACP) (r_2142), EC 2.3.1.41
   acetyl-ACP + carboxyacetyl-ACP + H+ -> carbon dioxide + ACP1 + acetoacetyl-ACP  (mitochondrion)
   Genes: A0A0A8L202_9SACH and A0A0A8L5I2_9SACH

13. malonyl-CoA-ACP transacylase (r_0721), EC 2.3.1.39
   malonyl-CoA + ACP1 -> carboxyacetyl-ACP + coenzyme A  (mitochondrion)
   Genes: A0A0A8L5I2_9SACH and A0A0A8L5T1_9SACH

14. B-ketoacyl-ACP synthase (3-oxo-hexanoyl-ACP) (r_2143), EC 2.3.1.41
   carboxyacetyl-ACP + H+ + butanoyl-ACP -> carbon dioxide + ACP1 + 3-oxo-hexanoyl-ACP  (mitochondrion)
   Genes: A0A0A8L202_9SACH and A0A0A8L5I2_9SACH

15. B-ketoacyl-ACP synthase (3-oxo-octanoyl-ACP) (r_2144), EC 2.3.1.41
   carboxyacetyl-ACP + H+ + hexanoyl-ACP -> carbon dioxide + ACP1 + 3-oxo-octanoyl-ACP  (mitochondrion)
   Genes: A0A0A8L202_9SACH and A0A0A8L5I2_9SACH

16. malonyl-CoA-ACP transacylase (reversible) (r_0721_REV), EC 2.3.1.39
   carboxyacetyl-ACP + coenzyme A -> malonyl-CoA + ACP1  (mitochondrion)
   Genes: A0A0A8L5I2_9SACH and A0A0A8L5T1_9SACH

17. acetyl-CoA ACP transacylase (reversible) (r_0099_REV)
   acetyl-ACP + coenzyme A -> acetyl-CoA + ACP1  (mitochondrion)
   Genes: A0A0A8L5I2_9SACH

18. ferrocytochrome-c:oxygen oxidoreductase (r_0438), EC 1.9.3.1
   ferrocytochrome c [mitochondrion] + 1.266 H+ [mitochondrion] + 0.25 oxygen [mitochondrion] -> ferricytochrome c [mitochondrion] + 0.633 H+ [cytoplasm] + 0.5 H2O [mitochondrion]
   Genes: (yHMPu5000034710_Kluyveromyces_dobzhanskii@Seq_820 and A0A0A8LE11_9SACH and A0A0A8LCB0_9SACH and A0A0A8KZZ8_9SACH and A0A0A8L2D0_9SACH and A0A0A8L060_9SACH and A0A0A8LBZ1_9SACH and A0A0A8L248_9SACH and A0A0A8L5W6_9SACH) or (yHMPu5000034710_Kluyveromyces_dobzhanskii@Seq_820 and A0A0A8LE11_9SACH and A0A0A8KZZ8_9SACH and A0A0A8KYW4_9SACH and A0A0A8L1K8_9SACH and A0A0A8LA56_9SACH and A0A0A8LDC0_9SACH and A0A0A8KZ29_9SACH and A0A0A8L1U4_9SACH and A0A0A8LBE3_9SACH) or (yHMPu5000034710_Kluyveromyces_dobzhanskii@Seq_820 and A0A0A8LE11_9SACH and A0A0A8KZZ8_9SACH and A0A0A8KYW4_9SACH and A0A0A8L1K8_9SACH and A0A0A8LA56_9SACH and A0A0A8LDC0_9SACH and A0A0A8L0T6_9SACH and A0A0A8L1U4_9SACH and A0A0A8LBE3_9SACH)

19. ubiquinol:ferricytochrome c reductase (No1) (r_0439No1)
   2 ferricytochrome c [mitochondrion] + 1.266 H+ [mitochondrion] + ubiquinol-6 [mitochondrion] + 2.6838e-06 prot_A0A0A8KYW4 [cytoplasm] + 2.6838e-06 prot_A0A0A8KYW0 [cytoplasm] + 2.6838e-06 prot_A0A0A8KZL9 [cytoplasm] + 2.6838e-06 prot_A0A0A8L371 [cytoplasm] + 2.6838e-06 prot_A0A0A8L382 [cytoplasm] + 2.6838e-06 prot_A0A0A8L5M8 [cytoplasm] + 2.6838e-06 prot_A0A0A8L7S2 [cytoplasm] -> 2 ferrocytochrome c [mitochondrion] + 2.532 H+ [cytoplasm] + ubiquinone-6 [mitochondrion]
   Genes: A0A0A8L5M8_9SACH and A0A0A8L382_9SACH and A0A0A8L7S2_9SACH and A0A0A8KYW4_9SACH and A0A0A8L371_9SACH and A0A0A8KYW0_9SACH and A0A0A8KZL9_9SACH

20. succinate dehydrogenase (ubiquinone-6) (No1) (r_1021No1)
   succinate [mitochondrion] + ubiquinone-6 [mitochondrion] + 1.6633e-06 prot_A0A0A8L3X2 [cytoplasm] + 1.6633e-06 prot_A0A0A8L559 [cytoplasm] + 1.6633e-06 prot_A0A0A8L5G6 [cytoplasm] + 1.6633e-06 prot_A0A0A8LCR6 [cytoplasm] -> fumarate [mitochondrion] + ubiquinol-6 [mitochondrion]
   Genes: A0A0A8L559_9SACH and A0A0A8L3X2_9SACH and A0A0A8LCR6_9SACH and A0A0A8L5G6_9SACH

21. succinate dehydrogenase (ubiquinone-6) (reversible) (No1) (r_1021_REVNo1)
   fumarate [mitochondrion] + ubiquinol-6 [mitochondrion] + 4.6296e-06 prot_A0A0A8L3X2 [cytoplasm] + 4.6296e-06 prot_A0A0A8L559 [cytoplasm] + 4.6296e-06 prot_A0A0A8L5G6 [cytoplasm] + 4.6296e-06 prot_A0A0A8LCR6 [cytoplasm] -> succinate [mitochondrion] + ubiquinone-6 [mitochondrion]
   Genes: A0A0A8L559_9SACH and A0A0A8L3X2_9SACH and A0A0A8LCR6_9SACH and A0A0A8L5G6_9SACH